Nitrogen metabolism in an organism or community that the file does not name
Subsystem of E. coli iJR904 (bioasp/meneco-pp), a genome-scale metabolic model of an organism or community that the file does not name. It holds 10 reactions.
The model file names no subsystems; reactions are grouped by the subsystem or pathway that their identifiers have in BiGG, VMH, KEGG or MetaCyc, so a group may be only a fragment of its pathway.

1. 4-(2-Aminoethyl)-1,2-benzenediol:oxygen oxidoreductase(deaminating)(flavin-containing), EC 1.4.3.21, 1.4.3.4, 1.4.9.2
   Dopamine + H2O + O2 → Hydrogen peroxide + 3,4-Dihydroxyphenylacetaldehyde + Ammonium  (periplasm)

2. Carbamate kinase, EC 2.7.2.2
   ATP C10H12N5O13P3 + CO2 + Ammonium ⇌ ADP C10H12N5O10P2 + 2 H+ + Carbamoyl phosphate  (cytosol)

3. Cyanate aminohydrolase, EC 4.2.1.104
   Cyanate + 3 H+ + Bicarbonate → 2 CO2 + Ammonium  (cytosol)

4. NADH:flavorubredoxin oxidoreductase, EC 1.7.1.14
   H+ + NADH + 2 Nitric oxide → H2O + NAD+ + Nitrous oxide  (cytosol)

5. Nitrate reductase (Ubiquinol-8)
   Ubiquinol-8 [cytosol] + Nitrate [periplasm] → Nitrite [periplasm] + H2O [periplasm] + Ubiquinone-8 [cytosol]

6. Nitrite Reductase (Menaquinole-8, periplasm)
   3 Menaquinol 8 [cytosol] + 2 H+ [periplasm] + Nitrite [periplasm] → 3 Menaquinone 8 [cytosol] + Ammonium [periplasm] + 2 H2O [periplasm]

7. Nitric oxide dioxygenase, EC 1.14.12.17
   NADH + 2 Nitric oxide + 2 O2 → H+ + 2 Nitrate + NAD+  (cytosol)

8. Nitric oxide dioxygenase, EC 1.14.12.17
   NADPH + 2 Nitric oxide + 2 O2 → NADP+ + H+ + 2 Nitrate  (cytosol)

9. Oxamate transcarbamoylase, EC 2.1.3.5
   Oxalureate + Phosphate → Carbamoyl phosphate + Oxamate  (cytosol)

10. Phenethylamine oxidase, EC 1.4.3.21, 1.4.3.22, 1.4.3.4
   H2O + O2 + Phenethylamine → Phenylacetaldehyde + Hydrogen peroxide + Ammonium  (periplasm)